One subsystem of EMBL GEMs Anaerosalibacter massiliensis, a genome-scale metabolic model of Anaerosalibacter massiliensis: 58 reactions and 1 gene.
The model file names no subsystems; reactions are grouped by the subsystem or pathway that their identifiers have in BiGG, VMH, KEGG or MetaCyc, so a group may be only a fragment of its pathway.

1. LalaDgluMdap (tripeptide) transport via diffusion (extracellular to periplasm)
   L-alanine-D-glutamate-meso-2,6-diaminoheptanedioate [extracellular space] <-> L-alanine-D-glutamate-meso-2,6-diaminoheptanedioate [periplasm]

2. Acetoacetate transport via diffusion (extracellular to periplasm)
   Acetoacetate [extracellular space] <-> Acetoacetate [periplasm]

3. Acetate transport via diffusion (extracellular to periplasm)
   Acetate [extracellular space] <-> Acetate [periplasm]
   Genes: WP_042681723.1

4. Adenine transport via diffusion (extracellular to periplasm)
   Adenine [extracellular space] <-> Adenine [periplasm]

5. D-alanyl-D-alanine (DalaDala) transport via diffusion (extracellular to periplasm)
   D-Alanyl-D-alanine [extracellular space] <-> D-Alanyl-D-alanine [periplasm]

6. L-alanine transport via diffusion (extracellular to periplasm)
   L-Alanine [extracellular space] <-> L-Alanine [periplasm]

7. GlcNAc-anhMurNAc transport via diffusion (extracellular to periplasm)
   N-Acetyl-D-glucosamine(anhydrous)N-Acetylmuramic acid [extracellular space] <-> N-Acetyl-D-glucosamine(anhydrous)N-Acetylmuramic acid [periplasm]

8. L-aspartate transport via diffusion (extracellular to periplasm)
   L-Aspartate [extracellular space] <-> L-Aspartate [periplasm]

9. Butyrate transport via diffusion (extracellular to periplasm)
   Butyrate (n-C4:0) [extracellular space] <-> Butyrate (n-C4:0) [periplasm]
   Genes: WP_042681723.1

10. Calcium (Ca+2) transport via diffusion (extracellular to periplasm), EC 3.6.3.8
   Calcium [extracellular space] <-> Calcium [periplasm]
   Genes: WP_042681723.1

11. Cadmium (Cd+2) transport via diffusion (extracellular to periplasm)
   Cadmium [extracellular space] <-> Cadmium [periplasm]
   Genes: WP_042681723.1

12. Chloride (Cl-1) transport via diffusion (extracellular to periplasm)
   Chloride [extracellular space] <-> Chloride [periplasm]
   Genes: WP_042681723.1

13. CO2 transport via diffusion (extracellular to periplasm)
   CO2 [extracellular space] <-> CO2 [periplasm]
   Genes: WP_042681723.1

14. Cobalt (Co+2) transport via diffusion (extracellular to periplasm)
   Co2+ [extracellular space] <-> Co2+ [periplasm]
   Genes: WP_042681723.1

15. Copper (Cu+2) transport via diffusion (extracellular to periplasm)
   Cu2+ [extracellular space] <-> Cu2+ [periplasm]
   Genes: WP_042681723.1

16. D-Alanine transport via diffusion (extracellular to periplasm)
   D-Alanine [extracellular space] <-> D-Alanine [periplasm]

17. Ethanol transport via diffusion (extracellular to periplasm)
   Ethanol [extracellular space] <-> Ethanol [periplasm]
   Genes: WP_042681723.1

18. Iron (II) transport via diffusion (extracellular to periplasm)
   Fe2+ [extracellular space] <-> Fe2+ [periplasm]
   Genes: WP_042681723.1

19. Iron (III) transport via diffusion (extracellular to periplasm)
   Fe3+ [extracellular space] <-> Fe3+ [periplasm]
   Genes: WP_042681723.1

20. Formate transport via diffusion (extracellular to periplasm)
   Formate [extracellular space] <-> Formate [periplasm]
   Genes: WP_042681723.1

21. D-fructose transport via diffusion (extracellular to periplasm)
   D-Fructose [extracellular space] <-> D-Fructose [periplasm]

22. Glucose transport via diffusion (extracellular to periplasm)
   D-Glucose [extracellular space] <-> D-Glucose [periplasm]

23. D-glucuronat transport via diffusion (extracellular to periplasm)
   D-Glucuronate [extracellular space] <-> D-Glucuronate [periplasm]
   Genes: WP_042681723.1

24. Glycerol transport via diffusion (extracellular to periplasm)
   Glycerol [extracellular space] <-> Glycerol [periplasm]
   Genes: WP_042681723.1

25. Glycine transport via diffusion (extracellular to periplasm)
   Glycine [extracellular space] <-> Glycine [periplasm]

26. H2O transport via diffusion (extracellular to periplasm)
   H2O [extracellular space] <-> H2O [periplasm]
   Genes: WP_042681723.1 (can also be spontaneous)

27. H2s transport via diffusion (extracellular to periplasm)
   Hydrogen sulfide [extracellular space] <-> Hydrogen sulfide [periplasm]

28. Hydrogen transport via diffusion (extracellular to periplasm)
   H2 [extracellular space] <-> H2 [periplasm]
   Genes: WP_042681723.1

29. Proton transport via diffusion (extracellular to periplasm)
   H+ [extracellular space] <-> H+ [periplasm]
   Genes: WP_042681723.1

30. Hypoxanthine transport via diffusion (extracellular to periplasm)
   Hypoxanthine [extracellular space] <-> Hypoxanthine [periplasm]
   Genes: WP_042681723.1

31. L-isoleucine transport via diffusion (extracellular to periplasm)
   L-Isoleucine [extracellular space] <-> L-Isoleucine [periplasm]
   Genes: WP_042681723.1

32. Inositol transport via diffusion (extracellular to periplasm)
   Myo-Inositol [extracellular space] <-> Myo-Inositol [periplasm]

33. Potassium transport via diffusion (extracellular to periplasm)
   Potassium [extracellular space] <-> Potassium [periplasm]
   Genes: WP_042681723.1

34. L-alanyl-L-glutamate transport via diffusion (extracellular to periplasm)
   L-alanine-L-glutamate [extracellular space] <-> L-alanine-L-glutamate [periplasm]

35. L-leucine transport via diffusion (extracellular to periplasm)
   L-Leucine [extracellular space] <-> L-Leucine [periplasm]
   Genes: WP_042681723.1

36. Methanol transport via diffusion (extracellular to periplasm)
   Methanol [extracellular space] <-> Methanol [periplasm]
   Genes: WP_042681723.1

37. Magnesium (Mg+2) transport via diffusion (extracellular to periplasm)
   Magnesium [extracellular space] <-> Magnesium [periplasm]
   Genes: WP_042681723.1

38. Manganese (Mn+2) transport via diffusion (extracellular to periplasm)
   Mn2+ [extracellular space] <-> Mn2+ [periplasm]
   Genes: WP_042681723.1

39. Nitrious oxide transport via diffusion (extracellular to periplasm)
   Nitrous oxide [extracellular space] <-> Nitrous oxide [periplasm]

40. Sodium transport via diffusion (extracellular to periplasm)
   Sodium [extracellular space] <-> Sodium [periplasm]
   Genes: WP_042681723.1

41. Ammonia transport via diffusion (extracellular to periplasm)
   Ammonium [extracellular space] <-> Ammonium [periplasm]
   Genes: WP_042681723.1 (can also be spontaneous)

42. Nickel transport via diffusion (extracellular to periplasm)
   Nickel [extracellular space] <-> Nickel [periplasm]
   Genes: WP_042681723.1

43. Nitrite transport via diffusion (extracellular to periplasm)
   Nitrite [extracellular space] <-> Nitrite [periplasm]
   Genes: WP_042681723.1

44. Nitrate transport via diffusion (extracellular to periplasm)
   Nitrate [extracellular space] <-> Nitrate [periplasm]
   Genes: WP_042681723.1

45. Phosphate transport via diffusion (extracellular to periplasm)
   Phosphate [extracellular space] <-> Phosphate [periplasm]
   Genes: WP_042681723.1

46. Propionate transport via diffusion
   Propionate (n-C3:0) [extracellular space] <-> Propionate (n-C3:0) [periplasm]
   Genes: WP_042681723.1

47. Putrescine transport via diffusion (extracellular to periplasm)
   Putrescine [extracellular space] <-> Putrescine [periplasm]

48. Pyruvate transport via diffusion (extracellular to periplasm)
   Pyruvate [extracellular space] <-> Pyruvate [periplasm]
   Genes: WP_042681723.1

49. Ribose transport via diffusion (extracellular to periplasm)
   D-Ribose [extracellular space] <-> D-Ribose [periplasm]

50. Salicin transport transport via diffusion extracellular to periplasm
   Salicin [extracellular space] <-> Salicin [periplasm]

51. L-serine transport via diffusion (extracellular to periplasm)
   L-Serine [extracellular space] <-> L-Serine [periplasm]

52. Sulfite transport via diffusion (extracellular to periplasm)
   Sulfite [extracellular space] <-> Sulfite [periplasm]
   Genes: WP_042681723.1

53. Sulfate transport via diffusion (extracellular to periplasm)
   Sulfate [extracellular space] <-> Sulfate [periplasm]
   Genes: WP_042681723.1

54. L-threonine transport via diffusion (extracellular to periplasm)
   L-Threonine [extracellular space] <-> L-Threonine [periplasm]

55. Thiosulfate transport via diffusion (extracellular to periplasm)
   Thiosulfate [extracellular space] <-> Thiosulfate [periplasm]
   Genes: WP_042681723.1

56. L-valine transport via diffusion (extracellular to periplasm)
   L-Valine [extracellular space] <-> L-Valine [periplasm]
   Genes: WP_042681723.1

57. L-xylulose transport via diffusion (extracellular to periplasm)
   L-Xylulose [extracellular space] <-> L-Xylulose [periplasm]

58. Zinc (Zn+2) transport via diffusion (extracellular to periplasm)
   Zinc [extracellular space] <-> Zinc [periplasm]
   Genes: WP_042681723.1

Subsystem: Transport, Outer Membrane Porin